1349827.3 (emmamglass/PATHGENN): Glycerolipid metabolism
Organism: Campylobacter jejuni subsp. jejuni M129
5 reactions and 5 genes.
The model file names no subsystems; reactions are grouped by the subsystem or pathway that their identifiers have in BiGG, VMH, KEGG or MetaCyc, so a group may be only a fragment of its pathway.
Gene identifiers with a prefix, such as paln:B0W48_02940, appear to be sequence matches in KEGG and can belong to other species.

reaction | equation | compartment | EC | gene rule | PMID
rxn15315_c: Triacylglycerol acylhydrolase | Triglyceride + H2O ⇌ 1,2-Diacyl-sn-glycerol + Fatty acid + H+ | cytosol | 3.1.1.3 | paln:B0W48_02940 | -
rxn06850_c: Phosphatidylglycerol:Membrane-Derived-Oligosaccharide-D-Glucose Glycerophosphotransferase | Phosphatidylglycerol + Diglucosyl-diacylglycerol ⇌ Glycerophosphoglycoglycerolipid + 1,2-Diacyl-sn-glycerol | cytosol | 2.7.8.20 | pom:MED152_04280 | -
rxn15536_c: Diacylglycerol Acylhydrolase | 1,2-Diacyl-sn-glycerol + H2O ⇌ Glyceride + Carboxylic acid + H+ | cytosol | 3.1.1.3, 3.1.1.79 | paln:B0W48_02940 | -
rxn06139_c: ATP:1,2-diacylglycerol 3-phosphotransferase | ATP + 1,2-Diacyl-sn-glycerol ⇌ 1,2-diacyl-sn-glycerol 3-phosphate + ADP + H+ | cytosol | 2.7.1.107 | cjl:PJ17_01265 or apr:Apre_0330 | -
rxn06219_c: UDPglucose:1,2-diacylglycerol 3-D-glucosyltransferase | UDP-glucose + 1,2-Diacyl-sn-glycerol ⇌ Glcbeta1->3acyl2Gro + UDP | cytosol | 2.4.1.157, 2.4.1.336 | mpz:Marpi_0366 | -